KBase model GCF_000020725.1: Purine metabolism
Organism: Citrifermentans bemidjiense Bem
37 reactions and 28 genes.
The model file names no subsystems; reactions are grouped by the subsystem or pathway that their identifiers have in BiGG, VMH, KEGG or MetaCyc, so a group may be only a fragment of its pathway.

1. IMP:diphosphate phospho-D-ribosyltransferase (rxn00836_c0), EC 2.4.2.8
   PRPP + HYXN => PPi + H+ + IMP  (cytosol)
   Genes: GBEM_RS02660

2. IMP:L-aspartate ligase (GDP-forming) (rxn00838_c0), EC 6.3.4.4
   GTP + L-Aspartate + IMP => Phosphate + GDP + 2 H+ + Adenylosuccinate  (cytosol)
   Genes: GBEM_RS02730

3. N6-(1,2-dicarboxyethyl)AMP AMP-lyase (fumarate-forming) (rxn00800_c0), EC 4.3.2.2
   Adenylosuccinate <=> AMP + Fumarate  (cytosol)
   Genes: GBEM_RS11675

4. 1-(5'-Phosphoribosyl)-5-amino-4-(N-succinocarboxamide)-imidazole AMP-lyase (rxn03136_c0), EC 4.3.2.2
   SAICAR <=> H+ + Fumarate + AICAR  (cytosol)
   Genes: GBEM_RS11675

5. 10-Formyltetrahydrofolate:5'-phosphoribosyl-5-amino-4-imidazolecarboxamide formyltransferase (rxn03137_c0), EC 2.1.2.3
   10-Formyltetrahydrofolate + AICAR <=> Tetrahydrofolate + FAICAR  (cytosol)
   Genes: GBEM_RS17265

6. 10-Formyltetrahydrofolate:5'-phosphoribosylglycinamide formyltransferase (rxn03004_c0), EC 2.1.2.2
   10-Formyltetrahydrofolate + GAR <=> H+ + Tetrahydrofolate + N-Formyl-GAR  (cytosol)
   Genes: GBEM_RS12015

7. 5'-Phosphoribosylformylglycinamide:L-glutamine amido-ligase (ADP-forming) (rxn03084_c0), EC 6.3.5.3
   H2O + ATP + L-Glutamine + N-Formyl-GAR => ADP + Phosphate + L-Glutamate + H+ + 5'-Phosphoribosylformylglycinamidine  (cytosol)
   Genes: GBEM_RS11660 and GBEM_RS11665

8. 2-(Formamido)-N1-(5-phosphoribosyl)acetamidine cyclo-ligase (ADP-forming) (rxn02937_c0), EC 6.3.3.1
   ATP + 5'-Phosphoribosylformylglycinamidine <=> ADP + Phosphate + H+ + AIR  (cytosol)
   Genes: GBEM_RS12010

9. IMP 1,2-hydrolase (decyclizing) (rxn00832_c0), EC 2.1.2.3, 3.5.4.10
   H2O + IMP <=> FAICAR  (cytosol)
   Genes: GBEM_RS17265

10. IMP:NAD+ oxidoreductase (rxn00834_c0), EC 1.1.1.205
   H2O + NAD + IMP <=> NADH + H+ + XMP  (cytosol)
   Genes: GBEM_RS03780

11. Xanthosine-5'-phosphate:L-glutamine amido-ligase (AMP-forming) (rxn00917_c0), EC 6.3.5.2
   H2O + ATP + L-Glutamine + XMP => PPi + AMP + L-Glutamate + 3 H+ + GMP  (cytosol)

12. inosine-5'-phosphate:NADP+ oxidoreductase (aminating) (rxn00837_c0), EC 1.6.6.8, 1.7.1.7
   NADPH + 2 H+ + GMP => NADP + NH3 + IMP  (cytosol)
   Genes: GBEM_RS00470

13. ATP:GMP phosphotransferase (rxn00239_c0), EC 2.7.4.8
   ATP + H+ + GMP <=> ADP + GDP  (cytosol)
   Genes: GBEM_RS16040

14. guanosine-3',5'-bis(diphosphate) 3'-diphosphohydrolase (rxn00242_c0), EC 3.1.7.2
   H2O + Guanosine 3',5'-bis(diphosphate) => PPi + GDP  (cytosol)
   Genes: GBEM_RS16030

15. ATP:AMP phosphotransferase (rxn00097_c0), EC 2.7.4.3
   ATP + AMP + H+ <=> 2 ADP  (cytosol)
   Genes: GBEM_RS04770

16. 1-(5-Phospho-D-ribosyl)-5-amino-4-imidazolecarboxylate carboxy-lyase (rxn02938_c0), EC 4.1.1.21
   H+ + 5'-Phosphoribosyl-4-carboxy-5-aminoimidazole => CO2 + AIR  (cytosol)
   Genes: GBEM_RS17255 or GBEM_RS17255

17. rxn04457 (rxn04457_c0)
   5-Hydroxy-2-oxo-4-ureido-2,5-dihydro-1H-imidazole-5-carboxylate => CO2 + (R)-Allantoin  (cytosol)

18. AMP:diphosphate phospho-D-ribosyltransferase (rxn00139_c0), EC 2.4.2.7, 2.4.2.8
   PRPP + Adenine => PPi + AMP + H+  (cytosol)
   Genes: GBEM_RS13395

19. 5-phosphoribosylamine:diphosphate phospho-alpha-D-ribosyltransferase (glutamate-amidating) (rxn00790_c0), EC 2.4.2.14
   H2O + L-Glutamine + PRPP => PPi + L-Glutamate + H+ + 5-Phosphoribosylamine  (cytosol)
   Genes: GBEM_RS11655

20. 5-Phospho-D-ribosylamine:glycine ligase (ADP-forming) (rxn02895_c0), EC 6.3.4.13
   ATP + Glycine + 5-Phosphoribosylamine => ADP + Phosphate + H+ + GAR  (cytosol)
   Genes: GBEM_RS17260

21. ATP:GDP phosphotransferase (rxn00237_c0), EC 2.7.4.6
   ATP + GDP <=> ADP + GTP  (cytosol)
   Genes: GBEM_RS08315

22. ATP:(d)GMP phosphotransferase (rxn01509_c0), EC 2.7.4.12, 2.7.4.8
   ATP + H+ + dGMP <=> ADP + dGDP  (cytosol)
   Genes: GBEM_RS16040

23. ATP:dGDP phosphotransferase (rxn01353_c0), EC 2.7.4.6
   ATP + dGDP <=> ADP + dGTP  (cytosol)
   Genes: GBEM_RS08315

24. GMP:diphosphate 5-phospho-alpha-D-ribosyltransferase (rxn00915_c0), EC 2.4.2.22, 2.4.2.7, 2.4.2.8
   PRPP + Guanine => PPi + H+ + GMP  (cytosol)
   Genes: GBEM_RS02660

25. 1-(5-Phosphoribosyl)-5-amino-4-carboxyimidazole:L-aspartate ligase (ADP-forming) (rxn03147_c0), EC 6.3.2.6
   ATP + L-Aspartate + 5'-Phosphoribosyl-4-carboxy-5-aminoimidazole => ADP + Phosphate + H+ + SAICAR  (cytosol)
   Genes: GBEM_RS12545

26. XMP:pyrophosphate phosphoribosyltransferase (rxn01544_c0), EC 2.4.2.22, 2.4.2.8
   PRPP + XAN => PPi + H+ + XMP  (cytosol)
   Genes: GBEM_RS02660

27. ATP:IDP phosphotransferase (rxn00515_c0), EC 2.7.4.6
   ATP + IDP <=> ADP + ITP  (cytosol)
   Genes: GBEM_RS08315

28. ADPribose ribophosphohydrolase (rxn00775_c0), EC 3.6.1.-, 3.6.1.13, 3.6.1.21
   H2O + ADPribose => AMP + 2 H+ + ribose-5-phosphate  (cytosol)
   Genes: GBEM_RS07865 and GBEM_RS17765

29. ATP:sulfate adenylyltransferase (rxn00379_c0), EC 2.7.7.4
   ATP + Sulfate <=> PPi + APS  (cytosol)
   Genes: (GBEM_RS11795 and GBEM_RS08190) or (GBEM_RS11790 and GBEM_RS08185)

30. ATP:adenylylsulfate 3'-phosphotransferase (rxn00361_c0), EC 2.7.1.25
   ATP + APS <=> ADP + 3-phosphoadenylylsulfate + H+  (cytosol)
   Genes: GBEM_RS11790 and GBEM_RS08185

31. ATP:GTP 3'-diphosphotransferase (rxn00303_c0), EC 2.7.6.5
   ATP + GTP <=> AMP + 2 H+ + Guanosine 5'-triphosphate,3'-diphosphate  (cytosol)
   Genes: GBEM_RS16030

32. ATP diphosphate-lyase (cyclizing; 3',5'-cyclic-AMP-forming) (rxn00065_c0), EC 4.6.1.1
   ATP => PPi + H+ + cAMP  (cytosol)
   Genes: (GBEM_RS16060 and GBEM_RS19180 and GBEM_RS01490) or (GBEM_RS16060 and GBEM_RS19180 and GBEM_RS01490)

33. ATP:dAMP phosphotransferase (rxn01127_c0), EC 2.7.4.11, 2.7.4.3
   ATP + H+ + dAMP <=> ADP + dADP  (cytosol)
   Genes: GBEM_RS04770

34. ATP:dADP phosphotransferase (rxn00839_c0), EC 2.7.4.6
   ATP + dADP <=> ADP + dATP  (cytosol)
   Genes: GBEM_RS08315

35. 2'-Deoxyadenosine 5'-triphosphate:oxydized-thioredoxin 2'-oxidoreductase (rxn05232_c0), EC 1.17.4.2
   ATP + trdrd => H2O + dATP + trdox  (cytosol)

36. ATP:adenosine 5'-phosphotransferase (rxn00134_c0), EC 2.7.1.20, 2.7.1.74
   ATP + Adenosine => ADP + AMP + H+  (cytosol)

37. 2'-Deoxyguanosine 5'-triphosphate:oxydized-thioredoxin 2'-oxidoreductase (rxn05234_c0), EC 1.17.4.2
   GTP + trdrd => H2O + dGTP + trdox  (cytosol)

Genes: GBEM_RS02660, GBEM_RS11675, GBEM_RS11790, GBEM_RS08185, GBEM_RS16030, GBEM_RS00470, GBEM_RS04770, GBEM_RS17255, GBEM_RS13395, GBEM_RS11655, GBEM_RS08315, GBEM_RS02730, GBEM_RS16040, GBEM_RS12545, GBEM_RS17265, GBEM_RS07865, GBEM_RS17765, GBEM_RS17260, GBEM_RS11795, GBEM_RS08190, GBEM_RS16060, GBEM_RS19180, GBEM_RS01490, GBEM_RS12010, GBEM_RS03780, GBEM_RS11660, GBEM_RS11665, GBEM_RS12015